One subsystem of SRR22360822_bin.23 (ParkinsonLab/Chicken_microbiome), a genome-scale metabolic model of an organism or community that the file does not name: 10 reactions and 4 genes.

1. ATP:alpha-D-glucose-1-phosphate adenylyltransferase, EC 2.7.7.27
   ATP + Glucose-1-phosphate <=> PPi + ADPglucose  (cytosol)
   KEGG R00948; MetaNetX MNXR100243

2. glycogen synthase (ADPGlc), EC 2.4.1.21
   ADPglucose + glycogen(n-1) => ADP + Glycogen  (cytosol)
   Genes: k141_104402_2010_3446

3. 1,4-alpha-glucan branching enzyme, EC 2.4.1.18
   Amylose <=> Glycogen  (cytosol)
   Genes: k141_189634_2803_4566

4. alpha-D-Glucose 1-phosphate 1,6-phosphomutase, EC 5.4.2.2, 2.7.5.1
   Glucose-1-phosphate <=> D-glucose-6-phosphate  (cytosol)
   Genes: k141_161069_5967_4459
   KEGG R08639; MetaNetX MNXR102548

5. D-Ribose 1,5-phosphomutase, EC 5.4.2.7, 2.7.5.6
   Ribose 1-phosphate <=> ribose-5-phosphate  (cytosol)
   Genes: k141_161069_5967_4459 or k141_85235_3554_2394
   MetaNetX MNXR106810

6. alpha-D-Hexose 1-phosphate 1,6-phosphomutase, EC 5.4.2.2, 2.7.5.1
   alpha-D-Hexose 1-phosphate <=> alpha-D-Hexose 6-phosphate  (cytosol)
   Genes: k141_161069_5967_4459
   KEGG R03319; MetaNetX MNXR108091

7. 1,4-alpha-glucan branching enzyme (glycogen -> bglycogen), EC 2.4.1.18
   branching glycogen => Glycogen  (cytosol)
   Genes: k141_189634_2803_4566

8. alpha-D-glucose 1,6-phosphomutase, EC 5.4.2.2, 2.7.5.1
   Glucose-1-phosphate <=> beta-D-Glucose 6-phosphate  (cytosol)
   Genes: k141_161069_5967_4459

9. D-Ribose 1,5-phosphomutase, EC 5.4.2.7, 2.7.5.6
   Ribose 1-phosphate <=> alpha-D-Ribose 5-phosphate  (cytosol)
   Genes: k141_161069_5967_4459 or k141_85235_3554_2394

10. rxn90051_c0, EC 2.4.1.21
   H2O + 4 ATP + 4 Glucose-1-phosphate => 4 PPi + 4 ADP + glycogen(n-1)  (cytosol)
   Genes: k141_104402_2010_3446

Subsystem: glycogen biosynthesis I (from ADP-D-Glucose)